Cardiolipin Biosynthesis CL(i-12:0/a-15:0/i-21:0/i-19:0) (SMP0050051, PW050959)

Organism: Homo sapiens
Category: Disease

Steps
1. NADH + Dihydroxyacetone phosphate + Hydrogen Ion => NAD + Glycerol 3-phosphate; catalysed by Glycerol-3-phosphate dehydrogenase [NAD(+)], cytoplasmic (GPD1)
2. Isododecanoyl-CoA + Glycerol 3-phosphate => Coenzyme A + LPA(i-12:0/0:0); catalysed by Glycerol-3-phosphate acyltransferase 1, mitochondrial (GPAM)
3. LPA(i-12:0/0:0) + Anteisopentadecanoyl-CoA => Coenzyme A + PA(i-12:0/a-15:0); catalysed by 1-acyl-sn-glycerol-3-phosphate acyltransferase epsilon (AGPAT5)
4. Cytidine triphosphate + PA(i-12:0/a-15:0) => CDP-DG(i-12:0/a-15:0) + Pyrophosphate; catalysed by Phosphatidate cytidylyltransferase 2 (CDS2); EC 2.7.7.41
5. CDP-DG(i-12:0/a-15:0) + Glycerol 3-phosphate => Cytidine monophosphate + PGP(i-12:0/a-15:0); catalysed by CDP-diacylglycerol--glycerol-3-phosphate 3-phosphatidyltransferase, mitochondrial (PGS1); EC 2.7.8.5
6. Water + PGP(i-12:0/a-15:0) => PG(i-12:0/a-15:0) + Phosphate; catalysed by Phosphatidylglycerophosphatase and protein-tyrosine phosphatase 1 (PTPMT1)
7. PG(i-12:0/a-15:0) + CDP-DG(i-21:0/i-19:0) => Cytidine monophosphate + CL(i-12:0/a-15:0/i-21:0/i-19:0); catalysed by Cardiolipin synthase (CRLS1)

Linked pathways
Glycolysis via Dihydroxyacetone phosphate

Proteins
Phosphatidate cytidylyltransferase 2 (CDS2, O95674); Cardiolipin synthase (CRLS1, Q9UJA2); CDP-diacylglycerol--glycerol-3-phosphate 3-phosphatidyltransferase, mitochondrial (PGS1, Q32NB8); Glycerol-3-phosphate acyltransferase 1, mitochondrial (GPAM, Q9HCL2); Glycerol-3-phosphate dehydrogenase [NAD(+)], cytoplasmic (GPD1, P21695); Phosphatidylglycerophosphatase and protein-tyrosine phosphatase 1 (PTPMT1, Q8WUK0); 1-acyl-sn-glycerol-3-phosphate acyltransferase epsilon (AGPAT5, Q9NUQ2)

Metabolites
Anteisopentadecanoyl-CoA; CDP-DG(i-12:0/a-15:0); CDP-DG(i-21:0/i-19:0); CL(i-12:0/a-15:0/i-21:0/i-19:0); Coenzyme A; Cytidine monophosphate; Cytidine triphosphate; Dihydroxyacetone phosphate; Glycerol 3-phosphate; Hydrogen Ion; Isododecanoyl-CoA; LPA(i-12:0/0:0); NAD; NADH; PA(i-12:0/a-15:0); PG(i-12:0/a-15:0); PGP(i-12:0/a-15:0); Phosphate; Pyrophosphate; Water

Description
Cardiolipin (CL) is an important component of the inner mitochondrial membrane where it constitutes about 20% of the total lipid composition. It is essential for the optimal function of numerous enzymes that are involved in mitochondrial energy metabolism. (Wikipedia) Cardiolipin biosynthesis occurs mainly in the mitochondria, but there also exists an alternative synthesis route for CDP-diacylglycerol that takes place in the endoplasmic reticulum. This second route may supplement this pathway. All membrane-localized enzymes are coloured dark green in the image. First, dihydroxyacetone phosphate (or glycerone phosphate) from glycolysis is used by the cytosolic enzyme glycerol-3-phosphate dehydrogenase [NAD(+)] to synthesize sn-glycerol 3-phosphate. Second, the mitochondrial outer membrane enzyme glycerol-3-phosphate acyltransferase esterifies an acyl-group to the sn-1 position of sn-glycerol 3-phosphate to form 1-acyl-sn-glycerol 3-phosphate (lysophosphatidic acid or LPA). Third, the enzyme 1-acyl-sn-glycerol-3-phosphate acyltransferase converts LPA into phosphatidic acid (PA or 1,2-diacyl-sn-glycerol 3-phosphate) by esterifying an acyl-group to the sn-2 position of the glycerol backbone. PA is then transferred to the inner mitochondrial membrane to continue cardiolipin synthesis. Fourth, magnesium-dependent phosphatidate cytidylyltransferase catalyzes the conversion of PA into CDP-diacylglycerol. Fifth, CDP-diacylglycerol--glycerol-3-phosphate 3-phosphatidyltransferase synthesizes phosphatidylglycerophosphate (PGP). Sixth, phosphatidylglycerophosphatase and protein-tyrosine phosphatase dephosphorylates PGP to form phosphatidylglycerol (PG). Last, cardiolipin synthase catalyzes the synthesis of cardiolipin by transferring a phosphatidyl group from a second CDP-diacylglycerol to PG. It requires a divalent metal cation cofactor. Newly synthesized cardiolipins undergo remodeling, a process carried out by the enzyme tafazzin. A mutated tafazzin gene disrupts this post-synthetic remodeling and causes Barth syndrome (BTHS), an X-linked human disease (PMID: 16973164). BTHS patients seem to lack acyl specificity and consequently, many potential cardiolipin species can exist (PMID: 16226238).

References
PMID 16678169, PMID 21173190, PMID 22409430, PMID 18238778, PMID 16460752, PMID 24549054, PMID 7772607, PMID 14702039, PMID 17974005